KBase model GCF_001314995.1: Lipopolysaccharide Biosynthesis / Recycling
Organism: Bacteroides ovatus
10 reactions.
The model file names no subsystems; reactions are grouped by the subsystem or pathway that their identifiers have in BiGG, VMH, KEGG or MetaCyc, so a group may be only a fragment of its pathway.

1. LPS heptose kinase I (LPS core synthesis)
   ATP + heptosyl-heptosyl-kdo2-lipidA -> ADP + 4 H+ + phospho-heptosyl-heptosyl-kdo2-lipidA  (cytosol)

2. heptosyltransferase III (LPS core synthesis)
   ADP-L-glycero-D-manno-heptose + phospho-heptosyl-heptosyl-kdo2-lipidA -> ADP + heptosyl-phospho-heptosyl-heptosyl-kdo2-lipidA  (cytosol)

3. LPS heptose kinase II (LPS core synthesis)
   ATP + heptosyl-phospho-heptosyl-heptosyl-kdo2-lipidA -> ADP + H+ + phospho-heptosyl-phospho-heptosyl-heptosyl-kdo2-lipidA  (cytosol)

4. 3-deoxy-D-manno-octulosonic acid transferase III (LPS core biosynthesis)
   CMP-KDO + phospho-heptosyl-phospho-heptosyl-heptosyl-kdo2-lipidA -> CMP + H+ + kdo-phospho-heptosyl-phospho-heptosyl-heptosyl-kdo2-lipidA  (cytosol)

5. rhamnosyltransferase I (LPS core biosynthesis)
   4 H+ + dTDP-rhamnose + kdo-phospho-heptosyl-phospho-heptosyl-heptosyl-kdo2-lipidA -> dTDP + inner core oligosaccharide lipid A  (cytosol)

6. glucosyltransferase I (LPS core synthesis)
   UDP-glucose + inner core oligosaccharide lipid A -> UDP + 4 H+ + glucosyl-inner core oligosaccharide lipid A  (cytosol)

7. galactosyltransferase I (LPS core synthesis)
   UDP-glucose + glucosyl-inner core oligosaccharide lipid A -> UDP + galactosyl-glucosyl-inner core oligosaccharide lipid A  (cytosol)

8. glucosyltransferase II (LPS core synthesis)
   UDP-glucose + galactosyl-glucosyl-inner core oligosaccharide lipid A -> UDP + glucosyl-galactosyl-glucosyl-inner core oligosaccharide lipid A  (cytosol)

9. glucosyltransferase III (LPS core synthesis)
   UDP-glucose + glucosyl-galactosyl-glucosyl-inner core oligosaccharide lipid A -> UDP + glucosyl-glucosyl-galactosyl-glucosyl-inner core oligosaccharide lipid A  (cytosol)

10. heptosyltransferase IV (LPS core synthesis)
   ADP-L-glycero-D-manno-heptose + glucosyl-glucosyl-galactosyl-glucosyl-inner core oligosaccharide lipid A -> ADP + core oligosaccharide lipid A  (cytosol)